Carbon fixation in photosynthetic organisms - Chlamydia trachomatis J/6276tet1
KEGG pathway ctjt00710
Organism: Chlamydia trachomatis J/6276tet1 (Prokaryotes > Bacteria > Chlamydiota > Chlamydia)
Genes are placed on KEGG's reference pathway by orthology. The organism may not use every step.
Class: Metabolism > Energy metabolism

## Reductive pentose phosphate cycle (Calvin cycle) (module M00165, partly present)
(1) CO2 + D-Ribulose 1,5-bisphosphate => 3-Phospho-D-glycerate. Reaction R00024. No gene is listed for this step.
(2) 3-Phospho-D-glycerate => 3-Phospho-D-glyceroyl phosphate. ATP + 3-Phospho-D-glycerate <=> ADP + 3-Phospho-D-glyceroyl phosphate (R01512, EC 2.7.2.3). Catalysed by phosphoglycerate kinase: pgk (CTJTET1_03710).
(3) 3-Phospho-D-glyceroyl phosphate => D-Glyceraldehyde 3-phosphate. D-Glyceraldehyde 3-phosphate + Orthophosphate + NAD+ <=> 3-Phospho-D-glyceroyl phosphate + NADH + H+ (R01061, EC 1.2.1.12). Catalysed by glyceraldehyde 3-phosphate dehydrogenase (phosphorylating): CTJTET1_02690.
(4) D-Glyceraldehyde 3-phosphate <=> Glycerone phosphate (R01015, EC 5.3.1.1). Catalysed by triosephosphate isomerase (TIM): tpiA (CTJTET1_01700).
(5) D-Glyceraldehyde 3-phosphate + Glycerone phosphate => D-Fructose 1,6-bisphosphate. D-Fructose 1,6-bisphosphate <=> Glycerone phosphate + D-Glyceraldehyde 3-phosphate (R01068, EC 4.1.2.13). Catalysed by fructose-bisphosphate aldolase, class I: CTJTET1_01120.
(6) D-Fructose 1,6-bisphosphate => D-Fructose 6-phosphate. Reaction R00762. No gene is listed for this step.
(7) D-Fructose 6-phosphate + D-Glyceraldehyde 3-phosphate <=> D-Erythrose 4-phosphate + D-Xylulose 5-phosphate (R01067, EC 2.2.1.1). Catalysed by transketolase: CTJTET1_04170.
(8) D-Erythrose 4-phosphate + Glycerone phosphate => Sedoheptulose 1,7-bisphosphate. Sedoheptulose 1,7-bisphosphate <=> Glycerone phosphate + D-Erythrose 4-phosphate (R01829, EC 4.1.2.13). Catalysed by fructose-bisphosphate aldolase, class I: CTJTET1_01120.
(9) From the product of step 7: D-Erythrose 4-phosphate + D-Fructose 6-phosphate => Sedoheptulose 7-phosphate + D-Glyceraldehyde 3-phosphate. Sedoheptulose 7-phosphate + D-Glyceraldehyde 3-phosphate <=> D-Erythrose 4-phosphate + D-Fructose 6-phosphate (R08575, EC 2.2.1.2). Catalysed by transaldolase: CTJTET1_01615.
(10) From the product of step 8: Sedoheptulose 1,7-bisphosphate => Sedoheptulose 7-phosphate. Reaction R01845. No gene is listed for this step.
(11) Sedoheptulose 7-phosphate + D-Glyceraldehyde 3-phosphate <=> D-Ribose 5-phosphate + D-Xylulose 5-phosphate (R01641, EC 2.2.1.1). Catalysed by transketolase: CTJTET1_04170.
(12) D-Ribose 5-phosphate <=> D-Ribulose 5-phosphate (R01056, EC 5.3.1.6). Catalysed by ribose 5-phosphate isomerase A: CTJTET1_01110.
(13) From the product of step 11: D-Xylulose 5-phosphate => D-Ribulose 5-phosphate. D-Ribulose 5-phosphate <=> D-Xylulose 5-phosphate (R01529, EC 5.1.3.1). Catalysed by ribulose-phosphate 3-epimerase: CTJTET1_00630.
(14) D-Ribulose 5-phosphate => D-Ribulose 1,5-bisphosphate. Reaction R01523. No gene is listed for this step.

## Further reactions
  Oxaloacetate => (S)-Malate. (S)-Malate + NAD+ <=> Oxaloacetate + NADH + H+ (R00342, EC 1.1.1.37). Catalysed by malate dehydrogenase: CTJTET1_01965.
